Path2Models BMID000000141050: Histidine metabolism
Organism: Clostridium kluyveri (strain NBRC 12016)
12 reactions and 24 genes.
The model assigns no subsystems; reactions are grouped by the KEGG pathway of their KEGG reaction, so a group may be only a fragment of its pathway. Arrows are two-way because the pipeline did not curate directions.

reaction | equation | compartment | EC | gene rule | PMID
MNXR55088_i: 1-(5-phospho-D-ribosyl)-ATP:diphosphate phospho-alpha-D-ribosyl-transferase | ATP + 5-phosphoribosyl diphosphate <-> diphosphate(3-) + 1-(5-phospho-D-ribosyl)-ATP | intracellular | 2.4.2.17 | CKR_1189 or CKR_1190 or MetaCyc_GJNQ_1235_MONOMER | -
MNXR4426_i: Phosphoribosyl-ATP pyrophosphohydrolase | H(+) + diphosphate(3-) + 1-(5-phosphoribosyl)-5'-AMP <-> 1-(5-phospho-D-ribosyl)-ATP + H2O | intracellular | 3.6.1.31 | CKR_1198 or MetaCyc_GJNQ_1243_MONOMER | -
MNXR31722_i: 5-Amino-2-oxopentanoate:2-oxoglutarate aminotransferase | 3-(imidazol-4-yl)-2-oxopropyl phosphate(2-) + L-glutamate <-> L-histidinol phosphate(1-) + 2-oxoglutarate | intracellular | 2.6.1.9 | CKR_1192 or MetaCyc_GJNQ_1237_MONOMER | -
MNXR2969_i: L-Histidinol-phosphate phosphohydrolase | L-histidinol(1+) + phosphate <-> L-histidinol phosphate(1-) + H2O | intracellular | 3.1.3.15 | CKR_0224 or CKR_1201 or MetaCyc_GJNQ_1246_MONOMER | -
MNXR3090_i: D-erythro-1-(Imidazol-4-yl)glycerol 3-phosphate hydro-lyase | 3-(imidazol-4-yl)-2-oxopropyl phosphate(2-) + H2O <-> D-erythro-1-(imidazol-4-yl)glycerol 3-phosphate(2-) | intracellular | 4.2.1.19 | CKR_1193 or MetaCyc_GJNQ_1238_MONOMER | -
MNXR31741_i: R04558 | H(+) + D-erythro-1-(imidazol-4-yl)glycerol 3-phosphate(2-) + 5-amino-1-(5-phospho-D-ribosyl)imidazole-4-carboxamide(2-) + L-glutamate <-> 5-[(5-phospho-1-deoxy-D-ribulos-1-ylimino)methylamino]-1-(5-phospho-D-ribosyl)imidazole-4-carboxamide + L-glutamine zwitterion | intracellular | 2.4.2.-, 4.1.3.- | CKR_1196 or CKR_1194 or MetaCyc_GJNQ_1239_MONOMER or MetaCyc_GJNQ_1241_MONOMER | -
MNXR4439_i: N-(5'-Phospho-D-ribosylformimino)-5-amino-1- (5''-phospho-D-ribosyl)-4-imidazolecarboxamide ketol-isomerase | 1-(5-phospho-D-ribosyl)-5-[(5-phospho-D-ribosylamino)methylideneamino]imidazole-4-carboxamide(4-) <-> 5-[(5-phospho-1-deoxy-D-ribulos-1-ylimino)methylamino]-1-(5-phospho-D-ribosyl)imidazole-4-carboxamide | intracellular | 5.3.1.16 | CKR_1195 or MetaCyc_GJNQ_1240_MONOMER | -
MNXR4424_i: 1-(5-phospho-D-ribosyl)-AMP 1,6-hydrolase | 1-(5-phospho-D-ribosyl)-5-[(5-phospho-D-ribosylamino)methylideneamino]imidazole-4-carboxamide(4-) <-> 1-(5-phosphoribosyl)-5'-AMP + H2O | intracellular | 3.5.4.19 | CKR_1197 or MetaCyc_GJNQ_1242_MONOMER | -
MNXR790_i: S-adenosyl-L-methionine:L-histidine N-methyltransferase | H(+) + S-adenosyl-L-homocysteine + N(pros)-methyl-L-histidine <-> L-histidine zwitterion + S-adenosyl-L-methionine | intracellular | 2.1.1.- | CKR_2368 | -
MNXR59227_i: L-histidinal:NAD+ oxidoreductase | H2O + L-histidinal + NAD(+) <-> 2 H(+) + NADH(2-) + L-histidine zwitterion | intracellular | 1.1.1.23 | CKR_1191 or MetaCyc_GJNQ_1236_MONOMER | -
MNXR3098_i: Imidazole acetaldehyde:NAD+ oxidoreductase | 2 H(+) + NADH(2-) + imidazole-4-acetate <-> imidazole-4-acetaldehyde + H2O + NAD(+) | intracellular | 1.2.1.3 | CKR_1943 | -
MNXR58251_i: L-Histidinol:NAD+ oxidoreductase | H(+) + NADH(2-) + L-histidinal <-> L-histidinol(1+) + NAD(+) | intracellular | 1.1.1.23 | CKR_1191 or MetaCyc_GJNQ_1236_MONOMER | -